Pyrimidine metabolism in an organism or community that the file does not name
Subsystem of bin15_IDBA_re-assembly_contigs.fa_assembly.RAST.mdl (vicru93/Community-scale-metabolic-modelling-in-AD), a genome-scale metabolic model of an organism or community that the file does not name. It holds 53 reactions and 64 genes.
The model file names no subsystems; reactions are grouped by the subsystem or pathway that their identifiers have in BiGG, VMH, KEGG or MetaCyc, so a group may be only a fragment of its pathway.

reaction | equation | compartment | EC | gene rule | PMID
rxn00364_c0: ATP:CMP phosphotransferase | ATP + CMP + H+ ⇌ ADP + CDP | cytosol | 2.7.4.25, 2.7.4.14 | bin15_IDBA_re-assembly_contigs.fa_assembly.RAST.CDS.401 and bin15_IDBA_re-assembly_contigs.fa_assembly.RAST.CDS.401_mRNA | -
rxn01219_c0: ATP:dCMP phosphotransferase | ATP + H+ + dCMP ⇌ ADP + dCDP | cytosol | 2.7.4.25, 2.7.4.14 | bin15_IDBA_re-assembly_contigs.fa_assembly.RAST.CDS.401 and bin15_IDBA_re-assembly_contigs.fa_assembly.RAST.CDS.401_mRNA | -
rxn01705_c0: dCTP:cytidine 5'-phosphotransferase | dCTP + Cytidine ⇌ CMP + H+ + dCDP | cytosol | 2.7.1.48 | bin15_IDBA_re-assembly_contigs.fa_assembly.RAST.CDS.744_mRNA and bin15_IDBA_re-assembly_contigs.fa_assembly.RAST.CDS.744 | -
rxn01674_c0: dCTP:uridine 5'-phosphotransferase | Uridine + dCTP ⇌ H+ + UMP + dCDP | cytosol | 2.7.1.48 | bin15_IDBA_re-assembly_contigs.fa_assembly.RAST.CDS.744_mRNA and bin15_IDBA_re-assembly_contigs.fa_assembly.RAST.CDS.744 | -
rxn01129_c0: dATP:uridine 5'-phosphotransferase | dATP + Uridine ⇌ H+ + UMP + dADP | cytosol | 2.7.1.48 | bin15_IDBA_re-assembly_contigs.fa_assembly.RAST.CDS.744_mRNA and bin15_IDBA_re-assembly_contigs.fa_assembly.RAST.CDS.744 | -
rxn00708_c0: Uridine 5'-monophosphate phosphohydrolase | H2O + UMP → Phosphate + Uridine | cytosol | 3.1.3.5 | (bin15_IDBA_re-assembly_contigs.fa_assembly.RAST.CDS.772_mRNA and bin15_IDBA_re-assembly_contigs.fa_assembly.RAST.CDS.772) or (bin15_IDBA_re-assembly_contigs.fa_assembly.RAST.CDS.575 and bin15_IDBA_re-assembly_contigs.fa_assembly.RAST.CDS.575_mRNA) | -
rxn01516_c0: dTTP:uridine 5'-phosphotransferase | Uridine + TTP → H+ + UMP + dTDP | cytosol | 2.7.1.48 | bin15_IDBA_re-assembly_contigs.fa_assembly.RAST.CDS.744_mRNA and bin15_IDBA_re-assembly_contigs.fa_assembly.RAST.CDS.744 | -
rxn01370_c0: dGTP:uridine 5'-phosphotransferase | dGTP + Uridine ⇌ H+ + UMP + dGDP | cytosol | 2.7.1.48 | bin15_IDBA_re-assembly_contigs.fa_assembly.RAST.CDS.744_mRNA and bin15_IDBA_re-assembly_contigs.fa_assembly.RAST.CDS.744 | -
rxn00119_c0: ATP:UMP phosphotransferase | ATP + H+ + UMP ⇌ ADP + UDP | cytosol | 2.7.4.14, 2.7.4.4, 2.7.4.22 | bin15_IDBA_re-assembly_contigs.fa_assembly.RAST.CDS.234 | -
rxn01679_c0: dUTP:uridine 5'-phosphotransferase | Uridine + dUTP ⇌ H+ + UMP + dUDP | cytosol | 2.7.1.48 | bin15_IDBA_re-assembly_contigs.fa_assembly.RAST.CDS.744_mRNA and bin15_IDBA_re-assembly_contigs.fa_assembly.RAST.CDS.744 | -
rxn01706_c0: dUTP:cytidine 5'-phosphotransferase | dUTP + Cytidine ⇌ CMP + H+ + dUDP | cytosol | 2.7.1.48 | bin15_IDBA_re-assembly_contigs.fa_assembly.RAST.CDS.744_mRNA and bin15_IDBA_re-assembly_contigs.fa_assembly.RAST.CDS.744 | -
rxn01517_c0: ATP:dUMP phosphotransferase | ATP + H+ + dUMP ⇌ ADP + dUDP | cytosol | 2.7.4.9, 2.7.4.4 | bin15_IDBA_re-assembly_contigs.fa_assembly.RAST.CDS.921 and bin15_IDBA_re-assembly_contigs.fa_assembly.RAST.CDS.921_mRNA | -
rxn01510_c0: dGTP:cytidine 5'-phosphotransferase | dGTP + Cytidine ⇌ CMP + H+ + dGDP | cytosol | 2.7.1.48 | bin15_IDBA_re-assembly_contigs.fa_assembly.RAST.CDS.744_mRNA and bin15_IDBA_re-assembly_contigs.fa_assembly.RAST.CDS.744 | -
rxn01513_c0: ATP:dTMP phosphotransferase | ATP + H+ + dTMP ⇌ ADP + dTDP | cytosol | 2.7.4.9, 2.7.4.13, 2.7.4.12 | bin15_IDBA_re-assembly_contigs.fa_assembly.RAST.CDS.921 and bin15_IDBA_re-assembly_contigs.fa_assembly.RAST.CDS.921_mRNA | -
rxn01512_c0: ATP:dTDP phosphotransferase | ATP + dTDP → ADP + TTP | cytosol | 2.7.4.6 | - | -
rxn01515_c0: dTTP:cytidine 5'-phosphotransferase | TTP + Cytidine → CMP + H+ + dTDP | cytosol | 2.7.1.48 | bin15_IDBA_re-assembly_contigs.fa_assembly.RAST.CDS.744_mRNA and bin15_IDBA_re-assembly_contigs.fa_assembly.RAST.CDS.744 | -
rxn00712_c0: UTP:uridine 5'-phosphotransferase | UTP + Uridine → UDP + H+ + UMP | cytosol | 2.7.1.48 | bin15_IDBA_re-assembly_contigs.fa_assembly.RAST.CDS.744_mRNA and bin15_IDBA_re-assembly_contigs.fa_assembly.RAST.CDS.744 | -
rxn01366_c0: Uridine:phosphate alpha-D-ribosyltransferase | Phosphate + Uridine ⇌ Uracil + Ribose 1-phosphate | cytosol | 2.4.2.2, 2.4.2.3 | bin15_IDBA_re-assembly_contigs.fa_assembly.RAST.CDS.1218_mRNA and bin15_IDBA_re-assembly_contigs.fa_assembly.RAST.CDS.1218 | -
rxn00719_c0: 5,6-Dihydrouracil:NAD+ oxidoreductase | NAD + Hydrouracil ⇌ NADH + H+ + Uracil | cytosol | 1.3.1.1 | bin15_IDBA_re-assembly_contigs.fa_assembly.RAST.CDS.893 and bin15_IDBA_re-assembly_contigs.fa_assembly.RAST.CDS.208 and bin15_IDBA_re-assembly_contigs.fa_assembly.RAST.CDS.893_mRNA and bin15_IDBA_re-assembly_contigs.fa_assembly.RAST.CDS.208_mRNA | -
rxn01799_c0: deoxyuridine:orthophosphate 2-deoxy-D-ribosyltransferase | Phosphate + Deoxyuridine ⇌ Uracil + deoxyribose-1-phosphate | cytosol | 2.4.2.1, 2.4.2.23, 2.4.2.3, 2.4.2.4 | bin15_IDBA_re-assembly_contigs.fa_assembly.RAST.CDS.1218_mRNA and bin15_IDBA_re-assembly_contigs.fa_assembly.RAST.CDS.1218 | -
rxn01146_c0: thymidine:phosphate deoxy-alpha-D-ribosyltransferase | Phosphate + Thymidine ⇌ Thymine + deoxyribose-1-phosphate | cytosol | 2.4.2.2, 2.4.2.4 | bin15_IDBA_re-assembly_contigs.fa_assembly.RAST.CDS.1218_mRNA and bin15_IDBA_re-assembly_contigs.fa_assembly.RAST.CDS.1218 | -
rxn01027_c0: 5,6-Dihydrothymine:NAD+ oxidoreductase | NAD + Dihydrothymine ⇌ NADH + H+ + Thymine | cytosol | 1.3.1.1 | bin15_IDBA_re-assembly_contigs.fa_assembly.RAST.CDS.893 and bin15_IDBA_re-assembly_contigs.fa_assembly.RAST.CDS.208 and bin15_IDBA_re-assembly_contigs.fa_assembly.RAST.CDS.893_mRNA and bin15_IDBA_re-assembly_contigs.fa_assembly.RAST.CDS.208_mRNA | -
rxn01648_c0: Cytidine:orthophosphate alpha-D-ribosyltransferase | Phosphate + Cytidine ⇌ Cytosine + Ribose 1-phosphate | cytosol | 2.4.2.2 | bin15_IDBA_re-assembly_contigs.fa_assembly.RAST.CDS.1218_mRNA and bin15_IDBA_re-assembly_contigs.fa_assembly.RAST.CDS.1218 | -
rxn01128_c0: dATP:cytidine 5'-phosphotransferase | dATP + Cytidine ⇌ CMP + H+ + dADP | cytosol | 2.7.1.48 | bin15_IDBA_re-assembly_contigs.fa_assembly.RAST.CDS.744_mRNA and bin15_IDBA_re-assembly_contigs.fa_assembly.RAST.CDS.744 | -
rxn01218_c0: 2'-Deoxycytidine 5'-monophosphate phosphohydrolase | H2O + dCMP → Phosphate + Deoxycytidine | cytosol | 3.1.3.-, 3.1.3.5 | (bin15_IDBA_re-assembly_contigs.fa_assembly.RAST.CDS.772_mRNA and bin15_IDBA_re-assembly_contigs.fa_assembly.RAST.CDS.772) or (bin15_IDBA_re-assembly_contigs.fa_assembly.RAST.CDS.575 and bin15_IDBA_re-assembly_contigs.fa_assembly.RAST.CDS.575_mRNA) | -
rxn01800_c0: Deoxycytidine aminohydrolase | H2O + H+ + Deoxycytidine → NH3 + Deoxyuridine | cytosol | 3.5.4.14, 3.5.4.5 | bin15_IDBA_re-assembly_contigs.fa_assembly.RAST.CDS.845_mRNA and bin15_IDBA_re-assembly_contigs.fa_assembly.RAST.CDS.845 | -
rxn01518_c0: ATP:deoxyuridine 5'-phosphotransferase | ATP + Deoxyuridine → ADP + H+ + dUMP | cytosol | 2.7.1.21 | bin15_IDBA_re-assembly_contigs.fa_assembly.RAST.CDS.1004 and bin15_IDBA_re-assembly_contigs.fa_assembly.RAST.CDS.1004_mRNA | -
rxn01521_c0: 2'-Deoxyuridine 5'-monophosphate phosphohydrolase | H2O + dUMP → Phosphate + Deoxyuridine | cytosol | 3.1.3.5 | (bin15_IDBA_re-assembly_contigs.fa_assembly.RAST.CDS.772_mRNA and bin15_IDBA_re-assembly_contigs.fa_assembly.RAST.CDS.772) or (bin15_IDBA_re-assembly_contigs.fa_assembly.RAST.CDS.575 and bin15_IDBA_re-assembly_contigs.fa_assembly.RAST.CDS.575_mRNA) | -
rxn01520_c0: 5,10-Methylenetetrahydrofolate:dUMP C-methyltransferase | 5-10-Methylenetetrahydrofolate + dUMP → dTMP + Dihydrofolate | cytosol | 2.1.1.45 | bin15_IDBA_re-assembly_contigs.fa_assembly.RAST.CDS.148 and bin15_IDBA_re-assembly_contigs.fa_assembly.RAST.CDS.148_mRNA | -
rxn01145_c0: Thymidylate 5'-phosphohydrolase | H2O + dTMP → Phosphate + Thymidine | cytosol | 3.1.3.35, 3.1.3.5 | (bin15_IDBA_re-assembly_contigs.fa_assembly.RAST.CDS.772_mRNA and bin15_IDBA_re-assembly_contigs.fa_assembly.RAST.CDS.772) or (bin15_IDBA_re-assembly_contigs.fa_assembly.RAST.CDS.575 and bin15_IDBA_re-assembly_contigs.fa_assembly.RAST.CDS.575_mRNA) | -
rxn01143_c0: ATP:thymidine 5'-phosphotransferase | ATP + Thymidine → ADP + H+ + dTMP | cytosol | 2.7.1.21 | bin15_IDBA_re-assembly_contigs.fa_assembly.RAST.CDS.1004 and bin15_IDBA_re-assembly_contigs.fa_assembly.RAST.CDS.1004_mRNA | -
rxn01217_c0: dCMP aminohydrolase | H2O + H+ + dCMP → NH3 + dUMP | cytosol | 3.5.4.12 | bin15_IDBA_re-assembly_contigs.fa_assembly.RAST.CDS.1088 | -
rxn01465_c0: (S)-Dihydroorotate amidohydrolase | H2O + S-Dihydroorotate ⇌ H+ + N-Carbamoyl-L-aspartate | cytosol | 3.5.2.3 | bin15_IDBA_re-assembly_contigs.fa_assembly.RAST.CDS.592 and bin15_IDBA_re-assembly_contigs.fa_assembly.RAST.CDS.592_mRNA | -
rxn00363_c0: Cytidine-5'-monophosphate phosphohydrolase | H2O + CMP → Phosphate + Cytidine | cytosol | 3.1.3.91, 3.1.3.5 | (bin15_IDBA_re-assembly_contigs.fa_assembly.RAST.CDS.772_mRNA and bin15_IDBA_re-assembly_contigs.fa_assembly.RAST.CDS.772) or (bin15_IDBA_re-assembly_contigs.fa_assembly.RAST.CDS.575 and bin15_IDBA_re-assembly_contigs.fa_assembly.RAST.CDS.575_mRNA) | -
rxn01368_c0: Cytidine aminohydrolase | H2O + H+ + Cytidine → NH3 + Uridine | cytosol | 3.5.4.5 | bin15_IDBA_re-assembly_contigs.fa_assembly.RAST.CDS.845_mRNA and bin15_IDBA_re-assembly_contigs.fa_assembly.RAST.CDS.845 | -
rxn00414_c0: hydrogen-carbonate:L-glutamine amido-ligase (ADP-forming, carbamate-phosphorylating) | H2O + 2 ATP + L-Glutamine + H2CO3 → 2 ADP + Phosphate + L-Glutamate + 2 H+ + Carbamoylphosphate | cytosol | 6.3.5.5 | bin15_IDBA_re-assembly_contigs.fa_assembly.RAST.CDS.1330_mRNA and bin15_IDBA_re-assembly_contigs.fa_assembly.RAST.CDS.1262_mRNA and bin15_IDBA_re-assembly_contigs.fa_assembly.RAST.CDS.1262 and bin15_IDBA_re-assembly_contigs.fa_assembly.RAST.CDS.1330 | -
rxn01018_c0: Carbamoyl-phosphate:L-aspartate carbamoyltransferase | L-Aspartate + Carbamoylphosphate → Phosphate + H+ + N-Carbamoyl-L-aspartate | cytosol | 2.1.3.2 | (bin15_IDBA_re-assembly_contigs.fa_assembly.RAST.CDS.1141 and bin15_IDBA_re-assembly_contigs.fa_assembly.RAST.CDS.1141_mRNA) or (bin15_IDBA_re-assembly_contigs.fa_assembly.RAST.CDS.1142 and bin15_IDBA_re-assembly_contigs.fa_assembly.RAST.CDS.1142_mRNA) | -
rxn01361_c0: (S)-dihydroorotate:NAD+ oxidoreductase | NAD + S-Dihydroorotate ⇌ NADH + H+ + Orotate | cytosol | 1.3.1.14, 1.3.3.2 | (bin15_IDBA_re-assembly_contigs.fa_assembly.RAST.CDS.591 and bin15_IDBA_re-assembly_contigs.fa_assembly.RAST.CDS.591_mRNA) or (bin15_IDBA_re-assembly_contigs.fa_assembly.RAST.CDS.590_mRNA and bin15_IDBA_re-assembly_contigs.fa_assembly.RAST.CDS.590) | -
rxn01362_c0: Orotidine-5'-phosphate:diphosphate phospho-alpha-D-ribosyl-transferase | PRPP + Orotate → PPi + H+ + Orotidylic acid | cytosol | 2.4.2.10 | bin15_IDBA_re-assembly_contigs.fa_assembly.RAST.CDS.1140_mRNA and bin15_IDBA_re-assembly_contigs.fa_assembly.RAST.CDS.1140 and bin15_IDBA_re-assembly_contigs.fa_assembly.RAST.CDS.588 and bin15_IDBA_re-assembly_contigs.fa_assembly.RAST.CDS.588_mRNA | -
rxn00710_c0: orotidine-5'-phosphate carboxy-lyase (UMP-forming) | H+ + Orotidylic acid → CO2 + UMP | cytosol | 4.1.1.23 | bin15_IDBA_re-assembly_contigs.fa_assembly.RAST.CDS.589 and bin15_IDBA_re-assembly_contigs.fa_assembly.RAST.CDS.589_mRNA | -
rxn01626_c0: 5,6-Dihydrouracil amidohydrolase | H2O + Hydrouracil → H+ + 3-Ureidopropanoate | cytosol | 3.5.2.2 | bin15_IDBA_re-assembly_contigs.fa_assembly.RAST.CDS.1278 and bin15_IDBA_re-assembly_contigs.fa_assembly.RAST.CDS.433 and bin15_IDBA_re-assembly_contigs.fa_assembly.RAST.CDS.227 and bin15_IDBA_re-assembly_contigs.fa_assembly.RAST.CDS.1278_mRNA | -
rxn00654_c0: N-Carbamoyl-beta-alanine amidohydrolase | H2O + 2 H+ + 3-Ureidopropanoate → CO2 + NH3 + beta-Alanine | cytosol | 3.5.1.6 | bin15_IDBA_re-assembly_contigs.fa_assembly.RAST.CDS.892 and bin15_IDBA_re-assembly_contigs.fa_assembly.RAST.CDS.892_mRNA | -
rxn02190_c0: 5,6-Dihydrothymine amidohydrolase | H2O + Dihydrothymine → H+ + 3-Ureidoisobutyrate | cytosol | 3.5.2.2 | bin15_IDBA_re-assembly_contigs.fa_assembly.RAST.CDS.1278 and bin15_IDBA_re-assembly_contigs.fa_assembly.RAST.CDS.433 and bin15_IDBA_re-assembly_contigs.fa_assembly.RAST.CDS.227 and bin15_IDBA_re-assembly_contigs.fa_assembly.RAST.CDS.1278_mRNA | -
rxn03188_c0: 3-Ureidoisobutyrate amidohydrolase | H2O + 2 H+ + 3-Ureidoisobutyrate → CO2 + NH3 + 3-Aminoisobutanoate | cytosol | 3.5.1.6 | bin15_IDBA_re-assembly_contigs.fa_assembly.RAST.CDS.892 and bin15_IDBA_re-assembly_contigs.fa_assembly.RAST.CDS.892_mRNA | -
rxn00117_c0: ATP:UDP phosphotransferase | ATP + UDP → ADP + UTP | cytosol | 2.7.4.6 | - | -
rxn00463_c0: Uridine triphosphate pyrophosphohydrolase | H2O + UTP → PPi + 2 H+ + UMP | cytosol | 3.6.1.19, 3.6.1.8 | bin15_IDBA_re-assembly_contigs.fa_assembly.RAST.CDS.241 and bin15_IDBA_re-assembly_contigs.fa_assembly.RAST.CDS.241_mRNA | -
rxn00412_c0: UTP:L-glutamine amido-ligase (ADP-forming) | H2O + ATP + L-Glutamine + UTP → ADP + Phosphate + L-Glutamate + CTP + 2 H+ | cytosol | 6.3.4.2 | bin15_IDBA_re-assembly_contigs.fa_assembly.RAST.CDS.386 and bin15_IDBA_re-assembly_contigs.fa_assembly.RAST.CDS.386_mRNA | -
rxn05235_c0: 2'-Deoxyuridine 5'-triphosphate:oxydized-thioredoxin 2'-oxidoreductase | CTP + trdrd → H2O + dCTP + trdox | cytosol | 1.17.4.2 | bin15_IDBA_re-assembly_contigs.fa_assembly.RAST.CDS.969_mRNA and bin15_IDBA_re-assembly_contigs.fa_assembly.RAST.CDS.494_mRNA and bin15_IDBA_re-assembly_contigs.fa_assembly.RAST.CDS.969 and bin15_IDBA_re-assembly_contigs.fa_assembly.RAST.CDS.494 | -
rxn05289_c0: NADPH:oxidized-thioredoxin oxidoreductase | NADPH + H+ + trdox ⇌ NADP + trdrd | cytosol | 1.8.1.9, 1.6.4.5 | bin15_IDBA_re-assembly_contigs.fa_assembly.RAST.CDS.168_mRNA and bin15_IDBA_re-assembly_contigs.fa_assembly.RAST.CDS.878 and bin15_IDBA_re-assembly_contigs.fa_assembly.RAST.CDS.878_mRNA and bin15_IDBA_re-assembly_contigs.fa_assembly.RAST.CDS.168 | -
rxn05236_c0: 2'-Deoxyuridine 5'-triphosphate:oxydized-thioredoxin 2'-oxidoreductase | UTP + trdrd → H2O + dUTP + trdox | cytosol | 1.17.4.2 | bin15_IDBA_re-assembly_contigs.fa_assembly.RAST.CDS.969_mRNA and bin15_IDBA_re-assembly_contigs.fa_assembly.RAST.CDS.494_mRNA and bin15_IDBA_re-assembly_contigs.fa_assembly.RAST.CDS.969 and bin15_IDBA_re-assembly_contigs.fa_assembly.RAST.CDS.494 | -
rxn01519_c0: dUTP nucleotidohydrolase | H2O + dUTP → PPi + 2 H+ + dUMP | cytosol | 3.6.1.19, 3.6.1.23 | bin15_IDBA_re-assembly_contigs.fa_assembly.RAST.CDS.503_mRNA and bin15_IDBA_re-assembly_contigs.fa_assembly.RAST.CDS.503 | -
rxn00367_c0: CTP diphosphohydrolase (diphosphate-forming) | H2O + CTP → PPi + CMP + 2 H+ | cytosol | 3.6.1.65, 3.6.1.8, 3.6.1.- | bin15_IDBA_re-assembly_contigs.fa_assembly.RAST.CDS.241 and bin15_IDBA_re-assembly_contigs.fa_assembly.RAST.CDS.241_mRNA | -
rxn00410_c0: UTP:ammonia ligase(ADP-forming) | ATP + NH3 + UTP → ADP + Phosphate + CTP + 2 H+ | cytosol | 6.3.4.2 | bin15_IDBA_re-assembly_contigs.fa_assembly.RAST.CDS.386 and bin15_IDBA_re-assembly_contigs.fa_assembly.RAST.CDS.386_mRNA | -